Path2Models BMID000000141646: Alanine, aspartate and glutamate metabolism
Organism: Petrotoga mobilis (strain DSM 10674 / SJ95)
22 reactions and 35 genes.
The model assigns no subsystems; reactions are grouped by the KEGG pathway of their KEGG reaction, so a group may be only a fragment of its pathway. Arrows are two-way because the pipeline did not curate directions.

reaction | equation | compartment | EC | gene rule | PMID
MNXR55597_i: 5-phosphoribosylamine:diphosphate phospho-alpha-D-ribosyltransferase (glutamate-amidating) | H2O + L-glutamine zwitterion + 5-phosphoribosyl diphosphate <-> diphosphate(3-) + 5-phosphonato-D-ribosylaminium(1-) + L-glutamate | intracellular | 2.4.2.14 | Pmob_1960 or MetaCyc_GH51_2016_MONOMER | -
MNXR33037_i: hydrogen-carbonate:L-glutamine amido-ligase (ADP-forming, carbamate-phosphorylating) | H2O + 2 ATP + L-glutamine zwitterion + bicarbonate <-> 2 H(+) + carbamoyl phosphate(2-) + 2 ADP + L-glutamate + phosphate | intracellular | 6.3.5.5 | Pmob_1699 or Pmob_1700 or MetaCyc_GH51_1744_MONOMER or MetaCyc_GH51_1745_MONOMER | -
MNXR856_i: carbamoyl-phosphate:L-aspartate carbamoyltransferase | H(+) + N-carbamoyl-L-aspartate(2-) + phosphate <-> carbamoyl phosphate(2-) + L-aspartate(1-) | intracellular | 2.1.3.2 | Pmob_0977 or MetaCyc_GH51_1010_MONOMER | -
MNXR54990_i: IMP:L-aspartate ligase (GDP-forming) | H(+) + IMP(2-) + L-aspartate(1-) + GTP <-> 2 H(+) + GDP(2-) + N(6)-(1,2-dicarboxylatoethyl)-AMP(4-) + phosphate | intracellular | 6.3.4.4 | Pmob_1365 or MetaCyc_GH51_1400_MONOMER | -
MNXR514_i: N6-(1,2-dicarboxyethyl)AMP AMP-lyase (fumarate-forming) | AMP + fumarate(2-) <-> N(6)-(1,2-dicarboxylatoethyl)-AMP(4-) | intracellular | 4.3.2.2 | Pmob_0219 or MetaCyc_GH51_221_MONOMER | -
MNXR6487_i: aspartate racemase | D-aspartate(1-) <-> L-aspartate(1-) | intracellular | 5.1.1.13 | Pmob_1573 | -
MNXR32641_i: L-Aspartate:2-oxoglutarate aminotransferase | oxaloacetate + L-glutamate <-> 2-oxoglutarate + L-aspartate(1-) | intracellular | 2.6.1.1 | Pmob_0313 or Pmob_1817 or MetaCyc_GH51_318_MONOMER | -
MNXR31609_i: L-Glutamate:NADP+ oxidoreductase (transaminating) | H(+) + 2-oxoglutarate + L-glutamine zwitterion + NADPH <-> NADP(+) + 2 L-glutamate | intracellular | 1.4.1.13 | Pmob_1795 or Pmob_1900 or Pmob_0313 or Pmob_1583 or Pmob_1813 or Pmob_1817 or MetaCyc_GH51_1955_MONOMER | -
MNXR31608_i: L-glutamate:NAD+ oxidoreductase (transaminating) | H(+) + NADH(2-) + 2-oxoglutarate + L-glutamine zwitterion <-> NAD(+) + 2 L-glutamate | intracellular | 1.4.1.14 | Pmob_1795 or Pmob_1900 or Pmob_0313 or Pmob_1583 or Pmob_1813 or Pmob_1817 or MetaCyc_GH51_1955_MONOMER | -
MNXR32818_i: L-glutamate:NAD+ oxidoreductase (deaminating) | H2O + NAD(+) + L-glutamate <-> H(+) + NADH(2-) + NH4(+) + 2-oxoglutarate | intracellular | 1.4.1.2, 1.4.1.3, 1.4.1.4 | Pmob_1583 or Pmob_1813 or Pmob_0313 or Pmob_1795 or Pmob_1817 or Pmob_1900 | -
MNXR33333_i: L-Glutamate:NADP+ oxidoreductase (deaminating) | H2O + NADP(+) + L-glutamate <-> H(+) + NH4(+) + 2-oxoglutarate + NADPH | intracellular | 1.4.1.13, 1.4.1.2, 1.4.1.3, 1.4.1.4 | Pmob_1583 or Pmob_1813 or Pmob_0313 or Pmob_1795 or Pmob_1817 or Pmob_1900 or MetaCyc_GH51_1955_MONOMER or MetaCyc_GH51_1861_MONOMER | -
MNXR32635_i: L-Alanine:2-oxoglutarate aminotransferase | pyruvate + L-glutamate <-> 2-oxoglutarate + L-alanine zwitterion | intracellular | 2.6.1.2 | Pmob_0313 or Pmob_1817 | -
MNXR32767_i: L-Glutamate:ammonia ligase (ADP-forming) | H(+) + L-glutamine zwitterion + ADP + phosphate <-> NH4(+) + ATP + L-glutamate | intracellular | 6.3.1.2 | Pmob_1793 or MetaCyc_GH51_1840_MONOMER | -
MNXR32068_i: (S)-1-pyrroline-5-carboxylate:NAD+ oxidoreductase | 2 H2O + (S)-1-pyrroline-5-carboxylate + NAD(+) <-> H(+) + NADH(2-) + L-glutamate | intracellular | 1.5.1.-, 1.5.1.12 | Pmob_0275 | -
MNXR32829_i: (S)-1-pyrroline-5-carboxylate:NADP+ oxidoreductase | 2 H2O + (S)-1-pyrroline-5-carboxylate + NADP(+) <-> H(+) + NADPH + L-glutamate | intracellular | 1.5.1.12 | Pmob_0275 or MetaCyc_GH51_277_MONOMER | -
MNXR37162_i: L-glutamine:D-fructose-6-phosphate isomerase (deaminating) | L-glutamine zwitterion + beta-D-fructofuranose 6-phosphate(2-) <-> 2-ammonio-2-deoxy-D-glucopyranose 6-phosphate(1-) + L-glutamate | intracellular | 2.6.1.16 | Pmob_1553 or Pmob_1846 or Pmob_1359 or MetaCyc_GH51_1896_MONOMER | -
MNXR32746_i: L-Glutamine amidohydrolase | H2O + L-glutamine zwitterion <-> NH4(+) + L-glutamate | intracellular | 1.4.1.13, 1.4.7.1, 3.5.1.2, 3.5.1.38, 4.3.3.6, 6.3.5.4, 6.3.5.5 | Pmob_1793 or MetaCyc_GH51_1744_MONOMER or MetaCyc_GH51_1745_MONOMER or MetaCyc_GH51_1955_MONOMER or MetaCyc_GH51_1841_MONOMER | -
MNXR33036_i: L-aspartate:L-glutamine amido-ligase (AMP-forming) | H2O + ATP + L-glutamine zwitterion + L-aspartate(1-) <-> H(+) + diphosphate(3-) + AMP + L-asparagine zwitterion + L-glutamate | intracellular | 6.3.5.4 | Pmob_1795 or Pmob_1900 | -
MNXR844_i: L-aspartate:ammonia ligase (AMP-forming) | H(+) + diphosphate(3-) + AMP + L-asparagine zwitterion <-> NH4(+) + ATP + L-aspartate(1-) | intracellular | 6.3.1.1, 6.3.5.4 | MetaCyc_GH51_1704_MONOMER | -
MNXR783_i: L-Citrulline:L-aspartate ligase (AMP-forming) | H(+) + diphosphate(3-) + AMP + (N(omega)-L-arginino)succinate(1-) <-> L-citrulline zwitterion + ATP + L-aspartate(1-) | intracellular | 6.3.4.5 | MetaCyc_GH51_1745_MONOMER | -
MNXR6370_i: Carbon-dioxide:ammonia ligase (ADP-forming,carbamate-phosphorylating) | 3 H(+) + carbamoyl phosphate(2-) + 2 ADP + phosphate <-> CO(2) + NH4(+) + H2O + 2 ATP | intracellular | 6.3.4.16 | Pmob_0069 or MetaCyc_GH51_1744_MONOMER or MetaCyc_GH51_1745_MONOMER | -
MNXR782_i: 2-(Nomega-L-arginino)succinate arginine-lyase (fumarate-forming) | L-argininium(1+) + fumarate(2-) <-> (N(omega)-L-arginino)succinate(1-) | intracellular | 4.3.2.1 | Pmob_1701 or MetaCyc_GH51_1746_MONOMER | -

Genes: Pmob_1960, MetaCyc_GH51_2016_MONOMER, Pmob_0219, MetaCyc_GH51_221_MONOMER, Pmob_1365, MetaCyc_GH51_1400_MONOMER, Pmob_1699, Pmob_1700, MetaCyc_GH51_1744_MONOMER, MetaCyc_GH51_1745_MONOMER, Pmob_0977, MetaCyc_GH51_1010_MONOMER, Pmob_1573, Pmob_0313, Pmob_1817, MetaCyc_GH51_318_MONOMER, Pmob_1701, MetaCyc_GH51_1746_MONOMER, Pmob_1795, Pmob_1900, Pmob_1583, Pmob_1813, MetaCyc_GH51_1955_MONOMER, MetaCyc_GH51_1861_MONOMER, Pmob_1793, MetaCyc_GH51_1840_MONOMER, Pmob_0275, MetaCyc_GH51_277_MONOMER, Pmob_1553, Pmob_1846, Pmob_1359, MetaCyc_GH51_1896_MONOMER, MetaCyc_GH51_1841_MONOMER, Pmob_0069, MetaCyc_GH51_1704_MONOMER